Pathway: Selenocompound metabolism - Streptococcus pneumoniae ATCC 700669 (serotype 23F ST81 lineage)
KEGG pathway sne00450
Organism: Streptococcus pneumoniae ATCC 700669 (serotype 23F ST81 lineage) (Prokaryotes > Bacteria > Bacilli > Streptococcus)
Genes are placed on KEGG's reference pathway by orthology. The organism may not use every step.
Class: Metabolism > Metabolism of other amino acids

[Reactions]
  L-Selenocysteine => L-Alanine + Hydrogen selenide. L-Selenocysteine + Reduced acceptor <=> Hydrogen selenide + L-Alanine + Acceptor (R03599, EC 4.4.1.16). Catalysed by cysteine desulfurase / selenocysteine lyase: csdB (SPN23F07920).
  L-Selenocysteine => L-Selenocystathionine. O-Phosphorylhomoserine + L-Selenocysteine <=> L-Selenocystathionine + Orthophosphate (R04944, EC 2.5.1.48). Catalysed by cystathionine gamma-synthase: SPN23F14890.
  L-Selenocystathionine => Selenohomocysteine. L-Selenocystathionine + H2O <=> Selenohomocysteine + Ammonia + Pyruvate (R04941, EC 4.4.1.13). Catalysed by cysteine-S-conjugate beta-lyase: SPN23F14880.
  Selenohomocysteine => L-Selenomethionine. Selenohomocysteine + 5-Methyltetrahydropteroyltri-L-glutamate <=> L-Selenomethionine + Tetrahydropteroyltri-L-glutamate (R09365, EC 2.1.1.14). Catalysed by 5-methyltetrahydropteroyltriglutamate--homocysteine methyltransferase: metE (SPN23F05290).
  L-Selenomethionine => Selenomethionyl-tRNA(Met). ATP + L-Selenomethionine + tRNA(Met) <=> AMP + Diphosphate + Selenomethionyl-tRNA(Met) (R04773, EC 6.1.1.10). Catalysed by methionyl-tRNA synthetase: metG (SPN23F07140).
  L-Selenocysteine => L-Selenocystathionine. O-Succinyl-L-homoserine + L-Selenocysteine <=> L-Selenocystathionine + Succinate (R04946, EC 2.5.1.48). Catalysed by cystathionine gamma-synthase: SPN23F14890.
  Selenite => Hydrogen selenide. Hydrogen selenide + 3 NADP+ + 3 H2O <=> Selenite + 3 NADPH + 5 H+ (R03596, EC 1.8.1.9). Catalysed by thioredoxin reductase (NADPH): SPN23F14220.
  Methylselenic acid => Methaneselenol. 2 NADPH + 2 H+ + Methylselenic acid <=> 2 NADP+ + 2 H2O + Methaneselenol (R09372, EC 1.8.1.9). Catalysed by thioredoxin reductase (NADPH): SPN23F14220.
